Starch and sucrose metabolism in Escherichia coli DEC10F
Subsystem of AGORA2 Escherichia coli DEC10F, a genome-scale metabolic model of Escherichia coli DEC10F, version 2.01. It holds 27 reactions and 32 genes.

reaction | equation | compartment | EC | gene rule | PMID
1,4-beta-D-Glucan glucohydrolase | cellobiose + H2O → 2 D-glucose | cytosol | 3.2.1.21 | WP_000871517.1 | -
beta-glucosidase (methyl-alpha-D-glucoside) | H2O + alpha-Methyl-D-glucoside ⇌ D-glucose + methanol | cytosol | 3.2.1.21 | WP_000871517.1 | -
beta-glucosidase | H2O + beta-Methylglucoside ⇌ D-glucose + methanol | cytosol | 3.2.1.21 | WP_000871517.1 | -
Maltose phosphorylase | Maltose + phosphate ⇌ beta D-Glucose 1-phosphate + D-glucose | cytosol | 2.4.1.8 | BD14_RS16885 and BD14_RS16885 | -
alpha,alpha-Trehalose:orthophosphate beta-D-glucosyltransferase | phosphate + Trehalose ⇌ beta D-Glucose 1-phosphate + D-glucose | cytosol | 2.4.1.64 | BD14_RS16885 and BD14_RS16885 | -
Sucrose:sucrose 1F-beta-D-fructosyltransferase | 2 Sucrose ⇌ 1F-beta-D-Fructosylsucrose + D-glucose | cytosol | - | WP_001297200.1 or BD14_RS19495 | -
beta-glucoside kinase, cellobiose kinase | ATP + cellobiose → 6-Phospho-beta-D-glucosyl-(1,4)-D-glucose + ADP + H+ | cytosol | - | BD14_RS0127575 or WP_001116556.1 | -
glycogen synthase (ADPGlc) | ADP alpha-D-glucoside(2-) → ADP + Glycogen + H+ | cytosol | 2.4.1.21 | BD14_RS05005 | -
glycogen phosphorylase | Glycogen + phosphate → D-Glucose 1-phosphate | cytosol | - | (WP_000081909.1 or BD14_RS05075) or (WP_000993449.1 or BD14_RS05010) | -
3 phospho D glyceroyl phosphate alpha D glucose 1 phosphate 6 phosphotransferase | 3-Phospho-D-glyceroyl phosphate + D-Glucose 1-phosphate → 3-Phospho-D-glycerate + Alpha-D-Glucose 1,6-bisphosphate | cytosol | - | BD14_RS04315 | -
D Glucose 1 phosphate D glucose 1 phosphate 6 phosphotransferase irreversible | 2 D-Glucose 1-phosphate + H+ → Alpha-D-Glucose 1,6-bisphosphate + D-glucose | cytosol | - | WP_001296796.1 | -
Maltodextrin phosphorylase (maltopentaose) | maltopentaose + phosphate ⇌ D-Glucose 1-phosphate + Maltotetraose | cytosol | 2.4.1.1 | BD14_RS05075 or WP_000081909.1 | -
Maltodextrin phosphorylase (maltohexaose) | Maltohexaose + phosphate ⇌ D-Glucose 1-phosphate + maltopentaose | cytosol | 2.4.1.1 | BD14_RS05075 or WP_000081909.1 | -
Maltodextrin phosphorylase (maltoheptaose) | maltoheptaose + phosphate ⇌ D-Glucose 1-phosphate + Maltohexaose | cytosol | 2.4.1.1 | BD14_RS05075 or WP_000081909.1 | -
Amylomaltase (maltohexaose) | Maltose + Maltohexaose → D-glucose + maltoheptaose | cytosol | 2.4.1.25 | BD14_RS05080 | -
Amylomaltase (maltopentaose) | Maltose + maltopentaose → D-glucose + Maltohexaose | cytosol | 2.4.1.25 | BD14_RS05080 | -
Amylomaltase (maltotetraose) | Maltose + Maltotetraose → D-glucose + maltopentaose | cytosol | 2.4.1.25 | BD14_RS05080 | -
maltose-6-phosphate hydrolase | H2O + Maltose 6-phosphate → D-Glucose 6-phosphate + D-glucose | cytosol | 3.2.1.122 | - | -
alpha,alpha-trehalose-phosphate synthase (UDP-forming) | D-Glucose 6-phosphate + UDPglucose → H+ + alpha,alpha-Trehalose 6-phosphate + UDP | cytosol | 2.4.1.15 | BD14_RS13850 | -
trehalose-6-phosphate hydrolase | H2O + alpha,alpha-Trehalose 6-phosphate → D-Glucose 6-phosphate + D-glucose | cytosol | 3.2.1.93 | BD14_RS26055 | -
trehalose-phosphatase | H2O + alpha,alpha-Trehalose 6-phosphate → phosphate + Trehalose | cytosol | 3.1.3.12 | WP_001295645.1 or BD14_RS13845 | -
maltose trehalose isomerase | Trehalose ⇌ Maltose | cytosol | 5.4.99.16 | WP_000073248.1 or BD14_RS08190 | -
Amylomaltase (maltotriose) | Maltose + maltotriose → D-glucose + Maltotetraose | cytosol | 2.4.1.25 | BD14_RS05080 | -
Alpha-Glucosidase | H2O + Maltose → 2 D-glucose | cytosol | 3.2.1.20 | (WP_000695500.1 or WP_000380847.1) or BD14_RS23100 or (BD14_RS20810 or WP_000648966.1) | -
maltose O-acetyltransferase | Acetyl-CoA + Maltose ⇌ Acetyl-maltose + CoA | cytosol | 2.3.1.79 | WP_000102564.1 or BD14_RS22805 | -
Alpha, Alpha-Trehalase | H2O + Trehalose → 2 D-glucose | cytosol | 3.2.1.28 | WP_000934218.1 or BD14_RS04575 or (WP_000945880.1 or BD14_RS15795) | -
UDPglucose Pyrophosphohydrolase | H2O + UDPglucose → D-Glucose 1-phosphate + 2 H+ + UMP | cytosol | 3.6.1.45, 3.6.1.8, 3.6.1.9 | BD14_RS22700 | -